Ralstonia_solanacearum_GMI1000_SEED_model (yw595/SEED): n-Phenylalkanoic acid degradation
Organism: Ralstonia pseudosolanacearum GMI1000
6 reactions and 7 genes.

1. Hexanoyl-CoA:acetyl-CoA C-acyltransferase (rxn03248), EC 2.3.1.16
   Acetyl-CoA + Hexanoyl-CoA <=> CoA + 3-Oxooctanoyl-CoA  (cytosol)
   Genes: (peg.1632) or (peg.1637) or (peg.1761) or (peg.475)

2. Lauroyl-CoA:acetyl-CoA C-acyltransferase (rxn06510), EC 2.3.1.16
   Acetyl-CoA + Lauroyl-CoA <=> CoA + 3-Oxotetradecanoyl-CoA  (cytosol)
   Genes: (peg.1632) or (peg.1637) or (peg.1761) or (peg.475)

3. Palmitate:CoA ligase (AMP-forming) (rxn00947), EC 6.2.1.3
   ATP + CoA + H+ + Palmitate => PPi + AMP + Palmitoyl-CoA  (cytosol)
   Genes: (peg.2857) or (peg.4227) or (peg.442)

4. myristoyl-CoA:acetylCoA C-myristoyltransferase (rxn02804), EC 2.3.1.16
   Acetyl-CoA + Myristoyl-CoA <=> CoA + 3-Oxopalmitoyl-CoA  (cytosol)
   Genes: (peg.1632) or (peg.1637) or (peg.1761) or (peg.475)

5. Decanoyl-CoA:acetyl-CoA C-acyltransferase (rxn03243), EC 2.3.1.16
   Acetyl-CoA + Decanoyl-CoA <=> CoA + 3-Oxododecanoyl-CoA  (cytosol)
   Genes: (peg.1632) or (peg.1637) or (peg.1761) or (peg.475)

6. Octanoyl-CoA:acetyl-CoA C-acyltransferase (rxn02680), EC 2.3.1.16
   Acetyl-CoA + Octanoyl-CoA <=> CoA + 3-Oxodecanoyl-CoA  (cytosol)
   Genes: (peg.1632) or (peg.1637) or (peg.1761) or (peg.475)